Carbon metabolism - Flavobacterium keumense
KEGG pathway fke01200
Organism: Flavobacterium keumense (Prokaryotes > Bacteria > Bacteroidota > Flavobacterium)
The steps and any description are KEGG's general ones. This genome's genes are matched to them by orthology.
Only part of this genome's gene assignments is listed here.
Class: Pathway map

Glycolysis, core module involving three-carbon compounds (module M00002, complete in this genome)
Step 1: Glycerone phosphate <=> D-Glyceraldehyde 3-phosphate. D-Glyceraldehyde 3-phosphate <=> Glycerone phosphate (R01015, EC 5.3.1.1). Catalysed by triosephosphate isomerase (TIM): tpiA (MG292_09140).
Step 2: D-Glyceraldehyde 3-phosphate <=> 3-Phospho-D-glyceroyl phosphate. D-Glyceraldehyde 3-phosphate + Orthophosphate + NAD+ <=> 3-Phospho-D-glyceroyl phosphate + NADH + H+ (R01061, EC 1.2.1.12). Catalysed by glyceraldehyde 3-phosphate dehydrogenase (phosphorylating): gap (MG292_09685), gap (MG292_10995).
Step 3: 3-Phospho-D-glyceroyl phosphate <=> 3-Phospho-D-glycerate. ATP + 3-Phospho-D-glycerate <=> ADP + 3-Phospho-D-glyceroyl phosphate (R01512, EC 2.7.2.3). Catalysed by phosphoglycerate kinase: MG292_03220.
Step 4: 3-Phospho-D-glycerate <=> 2-Phospho-D-glycerate. 2-Phospho-D-glycerate <=> 3-Phospho-D-glycerate (R01518, EC 5.4.2.12). Catalysed by 2,3-bisphosphoglycerate-independent phosphoglycerate mutase: gpmI (MG292_01045).
Step 5: 2-Phospho-D-glycerate <=> Phosphoenolpyruvate. 2-Phospho-D-glycerate <=> Phosphoenolpyruvate + H2O (R00658, EC 4.2.1.11). Catalysed by enolase 1/2/3: eno (MG292_05540).
Step 6: Phosphoenolpyruvate => Pyruvate. ATP + Pyruvate <=> ADP + Phosphoenolpyruvate (R00200, EC 2.7.1.40). Catalysed by pyruvate kinase: pyk (MG292_03670).

Citrate cycle, second carbon oxidation, 2-oxoglutarate => oxaloacetate (module M00011, complete in this genome)
Step 1: 2-Oxoglutarate + Enzyme N6-(lipoyl)lysine => [Dihydrolipoyllysine-residue succinyltransferase] S-succinyldihydrolipoyllysine. 2-Oxoglutarate + Thiamin diphosphate <=> 3-Carboxy-1-hydroxypropyl-ThPP + CO2 (R00621, EC 1.2.4.2). Catalysed by 2-oxoglutarate dehydrogenase E1 component: MG292_04190. Then: 3-Carboxy-1-hydroxypropyl-ThPP + Enzyme N6-(lipoyl)lysine <=> [Dihydrolipoyllysine-residue succinyltransferase] S-succinyldihydrolipoyllysine + Thiamin diphosphate (R03316, EC 1.2.4.2). Catalysed by 2-oxoglutarate dehydrogenase E1 component: MG292_04190. Alternatively: 2-Oxoglutarate + Enzyme N6-(lipoyl)lysine <=> [Dihydrolipoyllysine-residue succinyltransferase] S-succinyldihydrolipoyllysine + CO2 (R01700, EC 1.2.4.2). Catalysed by 2-oxoglutarate dehydrogenase E1 component: MG292_04190.
Step 2: [Dihydrolipoyllysine-residue succinyltransferase] S-succinyldihydrolipoyllysine => Succinyl-CoA + Enzyme N6-(dihydrolipoyl)lysine. Succinyl-CoA + Enzyme N6-(dihydrolipoyl)lysine <=> CoA + [Dihydrolipoyllysine-residue succinyltransferase] S-succinyldihydrolipoyllysine (R02570, EC 2.3.1.61). Catalysed by 2-oxoglutarate dehydrogenase E2 component (dihydrolipoamide succinyltransferase): odhB (MG292_04200), MG292_07140.
Step 3: Enzyme N6-(dihydrolipoyl)lysine => Enzyme N6-(lipoyl)lysine. Enzyme N6-(dihydrolipoyl)lysine + NAD+ <=> Enzyme N6-(lipoyl)lysine + NADH + H+ (R07618, EC 1.8.1.4). Catalysed by dihydrolipoyl dehydrogenase: lpdA (MG292_08240), lpdA (MG292_10380).
Step 4: Succinyl-CoA <=> Succinate. ATP + Succinate + CoA <=> ADP + Orthophosphate + Succinyl-CoA (R00405, EC 6.2.1.5). Catalysed by succinyl-CoA synthetase alpha subunit: sucD (MG292_08775); succinyl-CoA synthetase beta subunit: sucC (MG292_06450).
Step 5: Succinate <=> Fumarate. Quinone + Succinate <=> Hydroquinone + Fumarate (R02164, EC 1.3.5.1). Catalysed by succinate dehydrogenase flavoprotein subunit: MG292_03820; succinate dehydrogenase iron-sulfur subunit: MG292_03825.
Step 6: Fumarate <=> (S)-Malate. (S)-Malate <=> Fumarate + H2O (R01082, EC 4.2.1.2). Catalysed by fumarate hydratase, class I: MG292_03360.
Step 7: (S)-Malate => Oxaloacetate. (S)-Malate + NAD+ <=> Oxaloacetate + NADH + H+ (R00342, EC 1.1.1.37). Catalysed by malate dehydrogenase: mdh (MG292_11115). Alternatively: (S)-Malate + Quinone <=> Oxaloacetate + Hydroquinone (R00361, EC 1.1.5.4). Catalysed by malate dehydrogenase (quinone): MG292_07390.

Pentose phosphate pathway, non-oxidative phase, fructose-6P => ribose-5P (module M00007, complete in this genome)
Step 1: D-Fructose 6-phosphate + D-Glyceraldehyde 3-phosphate <=> D-Erythrose 4-phosphate + D-Xylulose 5-phosphate (R01067, EC 2.2.1.1). Catalysed by transketolase: MG292_06970, MG292_06975.
Step 2: D-Erythrose 4-phosphate + D-Fructose 6-phosphate <=> Sedoheptulose 7-phosphate + D-Glyceraldehyde 3-phosphate. Sedoheptulose 7-phosphate + D-Glyceraldehyde 3-phosphate <=> D-Erythrose 4-phosphate + D-Fructose 6-phosphate (R08575, EC 2.2.1.2). Catalysed by transaldolase: fsa (MG292_08260).
Step 3: Sedoheptulose 7-phosphate + D-Glyceraldehyde 3-phosphate <=> D-Ribose 5-phosphate + D-Xylulose 5-phosphate (R01641, EC 2.2.1.1). Catalysed by transketolase: MG292_06970, MG292_06975.
Step 4: D-Xylulose 5-phosphate <=> D-Ribulose 5-phosphate. D-Ribulose 5-phosphate <=> D-Xylulose 5-phosphate (R01529, EC 5.1.3.1). Catalysed by ribulose-phosphate 3-epimerase: rpe (MG292_00800).
Step 5: D-Ribulose 5-phosphate <=> D-Ribose 5-phosphate. D-Ribose 5-phosphate <=> D-Ribulose 5-phosphate (R01056, EC 5.3.1.6). Catalysed by ribose 5-phosphate isomerase B: rpiB (MG292_02940).

Glycine cleavage system (module M00621, complete in this genome)
Step 1: Glycine + Lipoylprotein <=> [Protein]-S8-aminomethyldihydrolipoyllysine + CO2 (R03425, EC 1.4.4.2). Catalysed by glycine cleavage system P protein (glycine dehydrogenase): gcvP (MG292_05285).
Step 2: [Protein]-S8-aminomethyldihydrolipoyllysine + Tetrahydrofolate <=> Dihydrolipoylprotein + 5,10-Methylenetetrahydrofolate + Ammonia (R04125, EC 2.1.2.10). Catalysed by glycine cleavage system T protein (aminomethyltransferase): gcvT (MG292_09785).
Step 3: Dihydrolipoylprotein => Lipoylprotein. Dihydrolipoylprotein + NAD+ <=> Lipoylprotein + NADH + H+ (R03815, EC 1.8.1.4). Catalysed by dihydrolipoyl dehydrogenase: lpdA.
Step 4: From the substrate of step 2: Glycine + Tetrahydrofolate => Ammonia + 5,10-Methylenetetrahydrofolate. Glycine + Tetrahydrofolate + NAD+ <=> 5,10-Methylenetetrahydrofolate + Ammonia + CO2 + NADH + H+ (R01221, EC 1.4.1.27). Catalysed by glycine cleavage system P protein (glycine dehydrogenase): gcvP; dihydrolipoyl dehydrogenase: lpdA; glycine cleavage system T protein (aminomethyltransferase): gcvT; glycine cleavage system H protein: gcvH (MG292_01390).

Serine biosynthesis, glycerate-3P => serine (module M00020, complete in this genome)
Step 1: 3-Phospho-D-glycerate => 3-Phosphonooxypyruvate. 3-Phospho-D-glycerate + NAD+ <=> 3-Phosphonooxypyruvate + NADH + H+ (R01513, EC 1.1.1.95). Catalysed by D-3-phosphoglycerate dehydrogenase / 2-oxoglutarate reductase: MG292_03570, MG292_06210.
Step 2: 3-Phosphonooxypyruvate => O-Phospho-L-serine. O-Phospho-L-serine + 2-Oxoglutarate <=> 3-Phosphonooxypyruvate + L-Glutamate (R04173, EC 2.6.1.52). Catalysed by phosphoserine aminotransferase: serC (MG292_06215).
Step 3: O-Phospho-L-serine => L-Serine. O-Phospho-L-serine + H2O <=> L-Serine + Orthophosphate (R00582, EC 3.1.3.3). Catalysed by phosphoserine phosphatase: serB (MG292_01225).

Citrate cycle, first carbon oxidation, oxaloacetate => 2-oxoglutarate (module M00010, complete in this genome)
Step 1: Oxaloacetate + Acetyl-CoA <=> Citrate. Citrate + CoA <=> Acetyl-CoA + H2O + Oxaloacetate (R00351, EC 2.3.3.1). Catalysed by citrate synthase: MG292_05545.
Step 2: Citrate => Isocitrate. Citrate <=> cis-Aconitate + H2O (R01325, EC 4.2.1.3). Catalysed by aconitate hydratase 2 / 2-methylisocitrate dehydratase: MG292_00095. Then: Isocitrate <=> cis-Aconitate + H2O (R01900, EC 4.2.1.3). Catalysed by aconitate hydratase 2 / 2-methylisocitrate dehydratase: MG292_00095. Alternatively: Citrate <=> Isocitrate (R01324, EC 4.2.1.3). Catalysed by aconitate hydratase 2 / 2-methylisocitrate dehydratase: MG292_00095.
Step 3: Isocitrate => 2-Oxoglutarate. Isocitrate + NADP+ <=> Oxalosuccinate + NADPH + H+ (R01899, EC 1.1.1.42). Catalysed by isocitrate dehydrogenase: MG292_10445. Then: Oxalosuccinate <=> 2-Oxoglutarate + CO2 (R00268, EC 1.1.1.42). Catalysed by isocitrate dehydrogenase: MG292_10445. Alternatively: Isocitrate + NADP+ <=> 2-Oxoglutarate + CO2 + NADPH + H+ (R00267, EC 1.1.1.42). Catalysed by isocitrate dehydrogenase: MG292_10445.

Cysteine biosynthesis, serine => cysteine (module M00021, complete in this genome)
Step 1: L-Serine => O-Acetyl-L-serine. L-Serine + Acetyl-CoA <=> O-Acetyl-L-serine + CoA (R00586, EC 2.3.1.30). Catalysed by serine O-acetyltransferase: MG292_07005.
Step 2: O-Acetyl-L-serine + Hydrogen sulfide => L-Cysteine. O-Acetyl-L-serine + Hydrogen sulfide <=> L-Cysteine + Acetate (R00897, EC 2.5.1.47). Catalysed by cysteine synthase: cysK (MG292_10385).

Phosphate acetyltransferase-acetate kinase pathway, acetyl-CoA => acetate (module M00579, complete in this genome)
Step 1: Acetyl-CoA <=> Acetyl phosphate. Acetyl-CoA + Orthophosphate <=> CoA + Acetyl phosphate (R00230, EC 2.3.1.8). Catalysed by phosphate acetyltransferase: pta (MG292_07715).
Step 2: Acetyl phosphate <=> Acetate. ATP + Acetate <=> ADP + Acetyl phosphate (R00315, EC 2.7.2.1). Catalysed by acetate kinase: MG292_07720.

Reductive pentose phosphate cycle (Calvin cycle) (module M00165, partly present)
Step 1: CO2 + D-Ribulose 1,5-bisphosphate => 3-Phospho-D-glycerate. Reaction R00024.
Step 2: 3-Phospho-D-glycerate <=> 3-Phospho-D-glyceroyl phosphate. Reaction R01512 (MG292_03220), as in step 3 of module M00002.
Step 3: 3-Phospho-D-glyceroyl phosphate <=> D-Glyceraldehyde 3-phosphate. Reaction R01061 (gap), as in step 2 of module M00002.
Step 4: D-Glyceraldehyde 3-phosphate <=> Glycerone phosphate. Reaction R01015 (tpiA), as in step 1 of module M00002.
Step 5: D-Glyceraldehyde 3-phosphate + Glycerone phosphate <=> D-Fructose 1,6-bisphosphate. D-Fructose 1,6-bisphosphate <=> Glycerone phosphate + D-Glyceraldehyde 3-phosphate (R01068, EC 4.1.2.13). Catalysed by fructose-bisphosphate aldolase, class II: fbaA (MG292_04755).
Step 6: D-Fructose 1,6-bisphosphate => D-Fructose 6-phosphate. Reaction R00762.
Step 7: D-Fructose 6-phosphate + D-Glyceraldehyde 3-phosphate <=> D-Erythrose 4-phosphate + D-Xylulose 5-phosphate. Reaction R01067 (MG292_06970, MG292_06975), as in step 1 of module M00007.
Step 8: D-Erythrose 4-phosphate + Glycerone phosphate => Sedoheptulose 1,7-bisphosphate. Sedoheptulose 1,7-bisphosphate <=> Glycerone phosphate + D-Erythrose 4-phosphate (R01829, EC 4.1.2.13). Catalysed by fructose-bisphosphate aldolase, class II: fbaA.
Step 9: From the product of step 7: D-Erythrose 4-phosphate + D-Fructose 6-phosphate <=> Sedoheptulose 7-phosphate + D-Glyceraldehyde 3-phosphate. Reaction R08575 (fsa), as in step 2 of module M00007.
Step 10: From the product of step 8: Sedoheptulose 1,7-bisphosphate => Sedoheptulose 7-phosphate. Reaction R01845.
Step 11: Sedoheptulose 7-phosphate + D-Glyceraldehyde 3-phosphate <=> D-Ribose 5-phosphate + D-Xylulose 5-phosphate. Reaction R01641 (MG292_06970, MG292_06975), as in step 3 of module M00007.
Step 12: D-Ribose 5-phosphate <=> D-Ribulose 5-phosphate. Reaction R01056 (rpiB), as in step 5 of module M00007.
Step 13: From the product of step 11: D-Xylulose 5-phosphate <=> D-Ribulose 5-phosphate. Reaction R01529 (rpe), as in step 4 of module M00007.
Step 14: D-Ribulose 5-phosphate => D-Ribulose 1,5-bisphosphate. Reaction R01523.

Glycolysis (Embden-Meyerhof pathway), glucose => pyruvate (module M00001, partly present)
Step 1: alpha-D-Glucose => alpha-D-Glucose 6-phosphate. Reaction R01786 or R02189 or R09085.
Step 2: alpha-D-Glucose 6-phosphate <=> D-Fructose 6-phosphate (R13199, EC 5.3.1.9). Catalysed by glucose-6-phosphate isomerase: pgi (MG292_03635).
Step 3: D-Fructose 6-phosphate => D-Fructose 1,6-bisphosphate. ATP + D-Fructose 6-phosphate <=> ADP + D-Fructose 1,6-bisphosphate (R00756, EC 2.7.1.11). Catalysed by 6-phosphofructokinase 1: pfkA (MG292_09690).
Step 4: D-Fructose 1,6-bisphosphate <=> Glycerone phosphate + D-Glyceraldehyde 3-phosphate. Reaction R01068 (fbaA), as in step 5 of module M00165.
Step 5: Glycerone phosphate <=> D-Glyceraldehyde 3-phosphate. Reaction R01015 (tpiA), as in step 1 of module M00002.
Step 6: D-Glyceraldehyde 3-phosphate <=> 3-Phospho-D-glyceroyl phosphate. Reaction R01061 (gap), as in step 2 of module M00002.
Step 7: 3-Phospho-D-glyceroyl phosphate <=> 3-Phospho-D-glycerate. Reaction R01512 (MG292_03220), as in step 3 of module M00002.
Step 8: 3-Phospho-D-glycerate <=> 2-Phospho-D-glycerate. Reaction R01518 (gpmI), as in step 4 of module M00002.
Step 9: 2-Phospho-D-glycerate <=> Phosphoenolpyruvate. Reaction R00658 (eno), as in step 5 of module M00002.
Step 10: Phosphoenolpyruvate => Pyruvate. Reaction R00200 (pyk), as in step 6 of module M00002.

Propanoyl-CoA metabolism, propanoyl-CoA => succinyl-CoA (module M00741, partly present)
Step 1: Propanoyl-CoA => (S)-Methylmalonyl-CoA. ATP + Propanoyl-CoA + HCO3- <=> ADP + Orthophosphate + (S)-Methylmalonyl-CoA (R01859, EC 6.4.1.3). Catalysed by propionyl-CoA carboxylase beta subunit: MG292_07230.
Step 2: (S)-Methylmalonyl-CoA => (R)-Methylmalonyl-CoA. (R)-Methylmalonyl-CoA <=> (S)-Methylmalonyl-CoA (R02765, EC 5.1.99.1). Catalysed by methylmalonyl-CoA/ethylmalonyl-CoA epimerase: mce (MG292_03840).
Step 3: (R)-Methylmalonyl-CoA <=> Succinyl-CoA (R00833, EC 5.4.99.2). Catalysed by methylmalonyl-CoA mutase: MG292_00035, scpA (MG292_00040).

C4-dicarboxylic acid cycle, phosphoenolpyruvate carboxykinase type (module M00170, partly present)
Step 1: Phosphoenolpyruvate => Oxaloacetate. Orthophosphate + Oxaloacetate <=> H2O + Phosphoenolpyruvate + CO2 (R00345, EC 4.1.1.31). Catalysed by phosphoenolpyruvate carboxylase: MG292_08420.
Step 2: Oxaloacetate <=> L-Aspartate. Reaction R00355.
Step 3: L-Aspartate <=> Oxaloacetate. Reaction R00355.
Step 4: Oxaloacetate => Phosphoenolpyruvate. ATP + Oxaloacetate <=> ADP + Phosphoenolpyruvate + CO2 (R00341, EC 4.1.1.49). Catalysed by phosphoenolpyruvate carboxykinase (ATP): pckA (MG292_08690).

Further reactions
- Acetyl-CoA => Malonyl-CoA. ATP + Acetyl-CoA + HCO3- <=> ADP + Orthophosphate + Malonyl-CoA (R00742, EC 6.4.1.2). Catalysed by acetyl-CoA carboxylase, biotin carboxylase subunit: accC (MG292_03880); acetyl-CoA carboxylase carboxyl transferase subunit alpha: MG292_06330; acetyl-CoA carboxylase carboxyl transferase subunit beta: accD (MG292_04750); acetyl-CoA carboxylase biotin carboxyl carrier protein: accB (MG292_03875).
- Crotonoyl-CoA <=> (S)-3-Hydroxybutanoyl-CoA. (S)-3-Hydroxybutanoyl-CoA <=> Crotonoyl-CoA + H2O (R03026, EC 4.2.1.150). Catalysed by short-chain-enoyl-CoA hydratase: MG292_03275.
- (S)-3-Hydroxybutanoyl-CoA <=> Acetoacetyl-CoA. (S)-3-Hydroxybutanoyl-CoA + NAD+ <=> Acetoacetyl-CoA + NADH + H+ (R01975, EC 1.1.1.35). Catalysed by 3-hydroxyacyl-CoA dehydrogenase: MG292_10220.
- Acetoacetyl-CoA <=> Acetyl-CoA. 2 Acetyl-CoA <=> CoA + Acetoacetyl-CoA (R00238, EC 2.3.1.9). Catalysed by acetyl-CoA C-acetyltransferase: MG292_08110.
- (2S)-Ethylmalonyl-CoA <=> (2R)-Ethylmalonyl-CoA (R09979, EC 5.1.99.1). Catalysed by methylmalonyl-CoA/ethylmalonyl-CoA epimerase: mce.
- Pyruvate => Oxaloacetate. ATP + Pyruvate + HCO3- <=> ADP + Orthophosphate + Oxaloacetate (R00344, EC 6.4.1.1). Catalysed by pyruvate carboxylase subunit A: accC (MG292_07225).
- Glycine => L-Serine. 5,10-Methylenetetrahydrofolate + Glycine + H2O <=> Tetrahydrofolate + L-Serine (R00945, EC 2.1.2.1). Catalysed by glycine hydroxymethyltransferase: MG292_09525.
- D-Glucono-1,5-lactone 6-phosphate => 6-Phospho-D-gluconate. D-Glucono-1,5-lactone 6-phosphate + H2O <=> 6-Phospho-D-gluconate (R02035, EC 3.1.1.31). Catalysed by 6-phosphogluconolactonase: MG292_06185.
- Acetate => Acetyl-CoA. ATP + Acetate + CoA <=> AMP + Diphosphate + Acetyl-CoA (R00235, EC 6.2.1.1). Catalysed by acetyl-CoA synthetase: acs (MG292_04585), acs (MG292_08540).
- 10-Formyltetrahydrofolate => 5,10-Methenyltetrahydrofolate. 5,10-Methenyltetrahydrofolate + H2O <=> 10-Formyltetrahydrofolate + H+ (R01655, EC 3.5.4.9). Catalysed by methylenetetrahydrofolate dehydrogenase (NADP+) / methenyltetrahydrofolate cyclohydrolase: MG292_05900.
- 5,10-Methenyltetrahydrofolate => 5,10-Methylenetetrahydrofolate. 5,10-Methylenetetrahydrofolate + NADP+ <=> 5,10-Methenyltetrahydrofolate + NADPH (R01220, EC 1.5.1.5). Catalysed by methylenetetrahydrofolate dehydrogenase (NADP+) / methenyltetrahydrofolate cyclohydrolase: MG292_05900.
- 5,10-Methylenetetrahydrofolate => 5-Methyltetrahydrofolate. 5-Methyltetrahydrofolate + NAD+ <=> 5,10-Methylenetetrahydrofolate + NADH + H+ (R07168, EC 1.5.1.54). Catalysed by methylenetetrahydrofolate reductase (NADH): metF (MG292_04930).
- (S)-Malate <=> Pyruvate + CO2. (S)-Malate + NADP+ <=> Pyruvate + CO2 + NADPH + H+ (R00216, EC 1.1.1.40). Catalysed by malate dehydrogenase (oxaloacetate-decarboxylating)(NADP+): MG292_01405.
- D-Ribose 5-phosphate <=> 5-Phospho-alpha-D-ribose 1-diphosphate. ATP + D-Ribose 5-phosphate <=> AMP + 5-Phospho-alpha-D-ribose 1-diphosphate (R01049, EC 2.7.6.1). Catalysed by ribose-phosphate pyrophosphokinase: MG292_04030.
- (Z)-But-2-ene-1,2,3-tricarboxylate <=> (2S,3R)-3-Hydroxybutane-1,2,3-tricarboxylate. (2S,3R)-3-Hydroxybutane-1,2,3-tricarboxylate <=> (Z)-But-2-ene-1,2,3-tricarboxylate + H2O (R04425, EC 4.2.1.99). Catalysed by aconitate hydratase 2 / 2-methylisocitrate dehydratase: MG292_00095.
- Pyruvate => Acetyl-CoA. Pyruvate + CoA + NAD+ <=> Acetyl-CoA + CO2 + NADH + H+ (R00209, EC 1.2.1.104). Catalysed by pyruvate dehydrogenase E1 component subunit alpha: pdhA (MG292_05130); pyruvate dehydrogenase E1 component subunit beta: MG292_04810; dihydrolipoyl dehydrogenase: lpdA; pyruvate dehydrogenase E2 component (dihydrolipoyllysine-residue acetyltransferase): MG292_05125.
- Crotonoyl-CoA => Butanoyl-CoA. Butanoyl-CoA + NAD+ <=> Crotonoyl-CoA + NADH + H+ (R01171, EC 1.3.1.44). Catalysed by enoyl-[acyl-carrier protein] reductase / trans-2-enoyl-CoA reductase (NAD+): MG292_09005.
- (S)-3-Hydroxybutanoyl-CoA <=> Acetoacetyl-CoA. (S)-3-Hydroxybutanoyl-CoA + NADP+ <=> Acetoacetyl-CoA + NADPH + H+ (R01976, EC 1.1.1.157). Catalysed by 3-hydroxybutyryl-CoA dehydrogenase: MG292_07835.
- D-Glyceraldehyde 3-phosphate => 3-Phospho-D-glycerate. D-Glyceraldehyde 3-phosphate + NADP+ + H2O <=> 3-Phospho-D-glycerate + NADPH + H+ (R01058, EC 1.2.1.9). Catalysed by glyceraldehyde-3-phosphate dehydrogenase (NADP+): MG292_10075.
- 2-Oxoglutarate => Succinyl-CoA. 2-Oxoglutarate + CoA + NAD+ <=> Succinyl-CoA + CO2 + NADH + H+ (R08549, EC 1.2.1.105). Catalysed by 2-oxoglutarate dehydrogenase E1 component: MG292_04190; dihydrolipoyl dehydrogenase: lpdA; 2-oxoglutarate dehydrogenase E2 component (dihydrolipoamide succinyltransferase): odhB, MG292_07140.
- alpha-D-Glucose 6-phosphate <=> beta-D-Fructose 6-phosphate (R02740, EC 5.3.1.9). Catalysed by glucose-6-phosphate isomerase: pgi.
- L-Serine => Ammonia + Pyruvate. L-Serine <=> Pyruvate + Ammonia (R00220, EC 4.3.1.17, 4.3.1.19). Catalysed by L-serine dehydratase: MG292_09180; threonine dehydratase: ilvA (MG292_00320).

Modules complete in this genome
- Serine biosynthesis, glycerate-3P => serine (M00020)
- Cysteine biosynthesis, serine => cysteine (M00021)
- Citrate cycle, first carbon oxidation, oxaloacetate => 2-oxoglutarate (M00010)
- Citrate cycle, second carbon oxidation, 2-oxoglutarate => oxaloacetate (M00011)
- Glycolysis, core module involving three-carbon compounds (M00002)
- PRPP biosynthesis, ribose-5P => PRPP (M00005)
- Pentose phosphate pathway, non-oxidative phase, fructose-6P => ribose-5P (M00007)
- Glycine cleavage system (M00621)
- Phosphate acetyltransferase-acetate kinase pathway, acetyl-CoA => acetate (M00579)
- CAM (Crassulacean acid metabolism), dark (M00168)
- Pyruvate oxidation, pyruvate => acetyl-CoA (M00307)
